Metabolic pathways - Mesitornis unicolor (brown roatelo) (part 11 of 12)
KEGG pathway mui01100
Organism: Mesitornis unicolor (brown roatelo) (Eukaryotes > Animals > Birds > other Neoaves)
The steps and any description are KEGG's general ones. This genome's genes are matched to them by orthology.

## Further reactions
* Nicotinamide-beta-riboside <=> Nicotinamide D-ribonucleotide. Nicotinamide D-ribonucleotide + H2O <=> Nicotinamide-beta-riboside + Orthophosphate (R02323, EC 3.1.3.5). Catalysed by 5'-nucleotidase: 104534720, NT5M, NT5C, NT5C1A, 104544373, 104547878; 5'-nucleotidase: NT5E.
* Nicotinamide D-ribonucleotide <=> NAD+. NAD+ + H2O <=> AMP + Nicotinamide D-ribonucleotide (R00103, EC 3.6.1.22, 3.6.1.9). Catalysed by ectonucleotide pyrophosphatase/phosphodiesterase family member 1/3: 104542007, ENPP3; NAD+ diphosphatase: NUDT13, NUDT12.
* Nicotinamide D-ribonucleotide <=> NAD+. ATP + Nicotinamide D-ribonucleotide <=> Diphosphate + NAD+ (R00137, EC 2.7.7.1, 2.7.7.18). Catalysed by nicotinamide mononucleotide adenylyltransferase: NMNAT2, NMNAT3, NMNAT1.
* Nicotinamide D-ribonucleotide <=> Nicotinamide. Nicotinamide D-ribonucleotide + Diphosphate <=> Nicotinamide + 5-Phospho-alpha-D-ribose 1-diphosphate (R01271, EC 2.4.2.12). Catalysed by nicotinamide phosphoribosyltransferase: 104544690.
* Nicotinamide-beta-riboside <=> Nicotinamide D-ribonucleotide. ATP + Nicotinamide-beta-riboside <=> ADP + Nicotinamide D-ribonucleotide (R02324, EC 2.7.1.22). Catalysed by nicotinamide/nicotinate riboside kinase: NMRK1, 104534393, 104535014.
* Bilirubin <=> Bilirubin beta-diglucuronide. 2 UDP-glucuronate + Bilirubin <=> 2 UDP + Bilirubin beta-diglucuronide (R02389, EC 2.4.1.17). Catalysed by glucuronosyltransferase: 104535820, 104544272, 104547189, 104547190.
* Bilirubin <=> Biliverdin. Bilirubin + NAD+ <=> Biliverdin + NADH + H+ (R02391, EC 1.3.1.24). Catalysed by biliverdin reductase: BLVRA (104540328).
* Bilirubin <=> Biliverdin. Bilirubin + NADP+ <=> Biliverdin + NADPH + H+ (R02393, EC 1.3.1.24). Catalysed by biliverdin reductase: BLVRA.
* Deoxycytidine <=> Deoxyuridine. Deoxycytidine + H2O <=> Deoxyuridine + Ammonia (R02485, EC 3.5.4.5). Catalysed by cytidine deaminase: CDA.
* Deoxyuridine <=> dUMP. ATP + Deoxyuridine <=> ADP + dUMP (R02099, EC 2.7.1.21). Catalysed by thymidine kinase: TK1, TK2.
* Deoxyuridine <=> dUMP. dUMP + H2O <=> Deoxyuridine + Orthophosphate (R02102, EC 3.1.3.5, 3.1.3.89). Catalysed by 5'-nucleotidase: 104534720, NT5M, NT5C, NT5C1A, 104544373, 104547878; 5'-deoxynucleotidase: HDDC2; 5'-nucleotidase: NT5E.
* Deoxyuridine <=> Uracil. Deoxyuridine + Orthophosphate <=> Uracil + 2-Deoxy-D-ribose 1-phosphate (R02484, EC 2.4.2.3, 2.4.2.1). Catalysed by uridine phosphorylase: UPP1, 104537302; purine-nucleoside phosphorylase: PNP.
* (R)-S-Lactoylglutathione <=> Methylglyoxal. (R)-S-Lactoylglutathione <=> Glutathione + Methylglyoxal (R02530, EC 4.4.1.5). Catalysed by lactoylglutathione lyase: GLO1 (104539341).
* Prostaglandin F2alpha <=> Prostaglandin E2. Prostaglandin F2alpha + NADP+ <=> Prostaglandin E2 + NADPH + H+ (R02581, EC 1.1.1.184, 1.1.1.189). Catalysed by carbonyl reductase 1: 104533917.
* Prostaglandin E2 <=> Prostaglandin H2. Prostaglandin H2 <=> Prostaglandin E2 (R02265, EC 5.3.99.3). Catalysed by microsomal prostaglandin-E synthase 2: PTGES2 (104545595); microsomal prostaglandin-E synthase 1: PTGES (104536864); cytosolic prostaglandin-E synthase: PTGES3 (104535478).
* N-Trimethyl-2-aminoethylphosphonate <=> CMP-N-trimethyl-2-aminoethylphosphonate. CTP + N-Trimethyl-2-aminoethylphosphonate <=> Diphosphate + CMP-N-trimethyl-2-aminoethylphosphonate (R02590, EC 2.7.7.15). Catalysed by choline-phosphate cytidylyltransferase: PCYT1A, PCYT1B.
* CMP-N-trimethyl-2-aminoethylphosphonate <=> Diacylglyceryl-N-trimethyl-2-aminoethylphosphonate. CMP-N-trimethyl-2-aminoethylphosphonate + 1,2-Diacyl-sn-glycerol <=> CMP + Diacylglyceryl-N-trimethyl-2-aminoethylphosphonate (R04922, EC 2.7.8.2). Catalysed by diacylglycerol cholinephosphotransferase: CHPT1; choline/ethanolamine phosphotransferase: 104534848.
* beta-D-Fructose 2,6-bisphosphate <=> beta-D-Fructose 6-phosphate. beta-D-Fructose 2,6-bisphosphate + H2O <=> beta-D-Fructose 6-phosphate + Orthophosphate (R02731, EC 3.1.3.46). Catalysed by 6-phosphofructo-2-kinase / fructose-2,6-biphosphatase 3: PFKFB3 (104538074); fructose-2,6-bisphosphatase: TIGAR (104541665).
* beta-D-Fructose 6-phosphate <=> alpha-D-Glucose 6-phosphate. alpha-D-Glucose 6-phosphate <=> beta-D-Fructose 6-phosphate (R02740, EC 5.3.1.9). Catalysed by glucose-6-phosphate isomerase: GPI.
* 2-Deoxy-D-ribose 1-phosphate <=> 2-Deoxy-D-ribose 5-phosphate (R02749, EC 5.4.2.7). Catalysed by phosphoglucomutase / phosphopentomutase: PGM2.
* 2-Deoxy-D-ribose 5-phosphate <=> D-Glyceraldehyde 3-phosphate. 2-Deoxy-D-ribose 5-phosphate <=> D-Glyceraldehyde 3-phosphate + Acetaldehyde (R01066, EC 4.1.2.4). Catalysed by deoxyribose-phosphate aldolase: DERA (104546592).
* 2-Deoxy-D-ribose 5-phosphate <=> Deoxyribose. 2-Deoxy-D-ribose 5-phosphate + ADP <=> Deoxyribose + ATP (R02750, EC 2.7.1.15). Catalysed by ribokinase: RBKS.
* 3-Oxoacyl-[acyl-carrier protein] <=> (3R)-3-Hydroxyacyl-[acyl-carrier protein]. (3R)-3-Hydroxyacyl-[acyl-carrier protein] + NADP+ <=> 3-Oxoacyl-[acyl-carrier protein] + NADPH + H+ (R02767, EC 1.1.1.-). Catalysed by carbonyl reductase 4 / 3-oxoacyl-[acyl-carrier protein] reductase beta subunit: CBR4.
* P1,P4-Bis(5'-xanthosyl) tetraphosphate <=> XTP. P1,P4-Bis(5'-xanthosyl) tetraphosphate + H2O <=> XTP + Xanthosine 5'-phosphate (R02805, EC 3.6.1.17). Catalysed by bis(5'-nucleosidyl)-tetraphosphatase: NUDT2.
* XTP <=> Xanthosine 5'-phosphate. XTP + H2O <=> Xanthosine 5'-phosphate + Diphosphate (R02720, EC 3.6.1.66). Catalysed by XTP/dITP diphosphohydrolase: ITPA.
* 5-Hydroxyindoleacetaldehyde <=> Serotonin. Serotonin + H2O + Oxygen <=> 5-Hydroxyindoleacetaldehyde + Ammonia + Hydrogen peroxide (R02908, EC 1.4.3.4). Catalysed by monoamine oxidase: 104546479, 104546480.
* Pantetheine <=> Pantetheine 4'-phosphate. ATP + Pantetheine <=> ADP + Pantetheine 4'-phosphate (R02971, EC 2.7.1.33). Catalysed by type II pantothenate kinase: 104535135, PANK3, PANK1.
* Pantetheine <=> Pantothenate. Pantetheine + H2O <=> Pantothenate + Cysteamine (R02973, EC 3.5.1.92). Catalysed by pantetheine hydrolase: 104534652, 104548055.
* Leukotriene B4 <=> Leukotriene A4. Leukotriene A4 + H2O <=> Leukotriene B4 (R03057, EC 3.3.2.6). Catalysed by leukotriene-A4 hydrolase: LTA4H (104542359).
* Leukotriene A4 <=> 5(S)-HPETE. 5(S)-HPETE <=> Leukotriene A4 + H2O (R03058, EC 1.13.11.34). Catalysed by arachidonate 5-lipoxygenase: ALOX5 (104535976).
* 5(S)-HPETE <=> Arachidonate. Arachidonate + Oxygen <=> 5(S)-HPETE (R01595, EC 1.13.11.34). Catalysed by arachidonate 5-lipoxygenase: ALOX5.
* 5(S)-HPETE <=> 5(S)-HETE. 2 Glutathione + 5(S)-HPETE <=> Glutathione disulfide + 5(S)-HETE + H2O (R07034, EC 1.11.1.12). Catalysed by phospholipid-hydroperoxide glutathione peroxidase: GPX4.
* Leukotriene C4 <=> Leukotriene A4. Leukotriene A4 + Glutathione <=> Leukotriene C4 (R03059, EC 4.4.1.20). Catalysed by leukotriene-C4 synthase: LTC4S (104536213), 104540151.
* 3-Mercaptolactate <=> Mercaptopyruvate. 3-Mercaptolactate + NAD+ <=> Mercaptopyruvate + NADH + H+ (R03104, EC 1.1.1.27). Catalysed by L-lactate dehydrogenase: 104534600, LDHB.
* N-Formyl-L-aspartate <=> L-Aspartate. N-Formyl-L-aspartate + H2O <=> Formate + L-Aspartate (R00526, EC 3.5.1.15). Catalysed by aspartoacylase: ASPA.
* 4-Trimethylammoniobutanal <=> 4-Trimethylammoniobutanoate. 4-Trimethylammoniobutanal + NAD+ + H2O <=> 4-Trimethylammoniobutanoate + NADH + H+ (R03283, EC 1.2.1.3, 1.2.1.47). Catalysed by aldehyde dehydrogenase (NAD+): ALDH2, ALDH3A2; aldehyde dehydrogenase family 9 member A1: ALDH9A1; aldehyde dehydrogenase family 7 member A1: ALDH7A1.
* 4-Trimethylammoniobutanoate <=> Carnitine. 4-Trimethylammoniobutanoate + 2-Oxoglutarate + Oxygen <=> Carnitine + Succinate + CO2 (R02397, EC 1.14.11.1). Catalysed by gamma-butyrobetaine dioxygenase: BBOX1 (104547117).
* Pseudouridine <=> Pseudouridine 5'-phosphate. ATP + Pseudouridine <=> ADP + Pseudouridine 5'-phosphate (R03315, EC 2.7.1.83). Catalysed by pseudouridylate synthase / pseudouridine kinase: 104541578.
* D-myo-Inositol 1,3-bisphosphate <=> Inositol 1-phosphate. D-myo-Inositol 1,3-bisphosphate + H2O <=> Inositol 1-phosphate + Orthophosphate (R03330, EC 3.1.3.64). Catalysed by myotubularin: MTM1.
* Protein lysine <=> Procollagen 5-hydroxy-L-lysine. Protein lysine + 2-Oxoglutarate + Oxygen <=> Procollagen 5-hydroxy-L-lysine + Succinate + CO2 (R03376, EC 1.14.11.4). Catalysed by procollagen-lysine,2-oxoglutarate 5-dioxygenase 1: PLOD1 (104536597); procollagen-lysine,2-oxoglutarate 5-dioxygenase 2: PLOD2 (104539594).
* Procollagen 5-hydroxy-L-lysine <=> 5-(D-Galactosyloxy)-L-lysine-procollagen. UDP-alpha-D-galactose + Procollagen 5-hydroxy-L-lysine <=> UDP + 5-(D-Galactosyloxy)-L-lysine-procollagen (R03380, EC 2.4.1.50). Catalysed by collagen beta-1,O-galactosyltransferase: 104540801.
* L-Hydroxylysine <=> 5-Phosphooxy-L-lysine. GTP + L-Hydroxylysine <=> GDP + 5-Phosphooxy-L-lysine (R03378, EC 2.7.1.81). Catalysed by hydroxylysine kinase: HYKK (104542369).
* 5-Phosphooxy-L-lysine <=> L-2-Aminoadipate 6-semialdehyde. 5-Phosphooxy-L-lysine + H2O <=> L-2-Aminoadipate 6-semialdehyde + Ammonia + Orthophosphate (R10270, EC 4.2.3.134). Catalysed by 5-phosphonooxy-L-lysine phospho-lyase: PHYKPL (104534647).
* 1-(1-Alkenyl)-sn-glycero-3-phosphoethanolamine <=> sn-Glycero-3-phosphoethanolamine. 1-(1-Alkenyl)-sn-glycero-3-phosphoethanolamine + H2O <=> Aldehyde + sn-Glycero-3-phosphoethanolamine (R03415, EC 3.3.2.2). Catalysed by alkenylglycerophosphocholine hydrolase: TMEM86A (104545611).
* N6,N6,N6-Trimethyl-L-lysine <=> (3S)-3-Hydroxy-N6,N6,N6-trimethyl-L-lysine. N6,N6,N6-Trimethyl-L-lysine + 2-Oxoglutarate + Oxygen <=> (3S)-3-Hydroxy-N6,N6,N6-trimethyl-L-lysine + Succinate + CO2 (R03451, EC 1.14.11.8). Catalysed by trimethyllysine dioxygenase: TMLHE (104539364).
* 1D-myo-Inositol 3,4,5,6-tetrakisphosphate <=> 1D-myo-Inositol 1,3,4,5,6-pentakisphosphate. ATP + 1D-myo-Inositol 3,4,5,6-tetrakisphosphate <=> ADP + 1D-myo-Inositol 1,3,4,5,6-pentakisphosphate (R03479, EC 2.7.1.134). Catalysed by inositol-1,3,4-trisphosphate 5/6-kinase / inositol-tetrakisphosphate 1-kinase: ITPK1.
* Phylloquinone <=> Vitamin K1 epoxide. Phylloquinone + Oxidized dithiothreitol + H2O <=> Vitamin K1 epoxide + Dithiothreitol (R03511, EC 1.17.4.4). Catalysed by vitamin-K-epoxide reductase (warfarin-sensitive): VKORC1L1 (104535578).
* 2-Hydroxyglutarate <=> 2-Oxoglutarate. 2-Hydroxyglutarate + FAD <=> 2-Oxoglutarate + FADH2 (R03534, EC 1.1.99.2). Catalysed by 2-hydroxyglutarate dehydrogenase: L2HGDH (104542690).
* L-Selenocysteine <=> L-Alanine + Hydrogen selenide. L-Selenocysteine + Reduced acceptor <=> Hydrogen selenide + L-Alanine + Acceptor (R03599, EC 4.4.1.16). Catalysed by selenocysteine lyase: SCLY (104542666).
* Hydrogen selenide <=> Selenophosphoric acid. ATP + Hydrogen selenide + H2O <=> AMP + Selenophosphoric acid + Orthophosphate (R03595, EC 2.7.9.3). Catalysed by selenide, water dikinase: SEPHS1 (104546257).
* Selenophosphoric acid <=> L-Selenocysteinyl-tRNA(Sec). O-Phosphoseryl-tRNA(Sec) + Selenophosphoric acid + H2O <=> L-Selenocysteinyl-tRNA(Sec) + 2 Orthophosphate (R08224, EC 2.9.1.2). Catalysed by O-phospho-L-seryl-tRNASec:L-selenocysteinyl-tRNA synthase: SEPSECS (104541264).
* Linoleate <=> Phosphatidylcholine. Phosphatidylcholine + H2O <=> 1-Acyl-sn-glycero-3-phosphocholine + Linoleate (R07064, EC 3.1.1.4). Catalysed by secretory phospholipase A2: PLA2G12A, PLA2G1B, 104538912, PLA2G2E, 104546248, 104546250, 104547393, PLA2G12B; cytosolic phospholipase A2: PLA2G4A, 104539274, PLA2G4F, 104539942, 104539943, 104544273, 104544274, 104544275, PLA2G4B; calcium-independent phospholipase A2: PLA2G6.
* Glutaminyl-tRNA <=> L-Glutamine. ATP + L-Glutamine + tRNA(Gln) <=> AMP + Diphosphate + Glutaminyl-tRNA (R03652, EC 6.1.1.18). Catalysed by glutaminyl-tRNA synthetase: QARS1 (104539157).
* L-Dopachrome <=> 5,6-Dihydroxyindole-2-carboxylate (R03673, EC 5.3.3.12). Catalysed by dopachrome tautomerase: DCT (104543271).
* 5,6-Dihydroxyindole-2-carboxylate <=> 5,6-Indolequinone-2-carboxylic acid. 2 5,6-Dihydroxyindole-2-carboxylate + Oxygen <=> 2 5,6-Indolequinone-2-carboxylic acid + 2 H2O (R08965, EC 1.14.18.-). Catalysed by tyrosinase-related protein 1: TYRP1 (104534633).
* 5,6-Dihydroxyindole <=> Indole-5,6-quinone. 2 5,6-Dihydroxyindole + Oxygen <=> 2 Indole-5,6-quinone + 2 H2O (R04884, EC 1.14.18.1). Catalysed by tyrosinase: TYR.
* Aminoacetone <=> Methylglyoxal. Aminoacetone + H2O + Oxygen <=> Methylglyoxal + Ammonia + Hydrogen peroxide (R02529, EC 1.4.3.21, 1.4.3.4). Catalysed by monoamine oxidase: 104546479, 104546480; primary-amine oxidase: 104544037.
* Linoleoyl-CoA <=> gamma-Linolenoyl-CoA. Linoleoyl-CoA + 2 Ferrocytochrome b5 + Oxygen + 2 H+ <=> gamma-Linolenoyl-CoA + 2 Ferricytochrome b5 + 2 H2O (R03814, EC 1.14.19.3). Catalysed by acyl-CoA 6-desaturase (Delta-6 desaturase): 104535393.
* Tryparedoxin <=> Tryparedoxin disulfide. 2'-Deoxyribonucleoside diphosphate + Tryparedoxin disulfide + H2O <=> Ribonucleoside diphosphate + Tryparedoxin (R08363, EC 1.17.4.1). Catalysed by ribonucleoside-diphosphate reductase subunit M1: RRM1; ribonucleoside-diphosphate reductase subunit M2: 104534134, RRM2.
* Protein lysine <=> Protein N6-methyl-L-lysine. Protein lysine + S-Adenosyl-L-methionine <=> Protein N6-methyl-L-lysine + S-Adenosyl-L-homocysteine (R03875, EC 2.1.1.354, 2.1.1.355, 2.1.1.356, 2.1.1.357, 2.1.1.359, 2.1.1.360, 2.1.1.361, 2.1.1.364, 2.1.1.367, 2.1.1.370, 2.1.1.371, 2.1.1.60). Catalysed by [histone H3]-lysine9 N-methyltransferase (ecotropic virus integration site 1 protein): MECOM (104534696); [histone H3]-lysine4 N-trimethyltransferase ASH1L: 104536616; [histone H3]-lysine4 N-trimethyltransferase MLL1: 104545839; [histone H3]-lysine4 N-trimethyltransferase MLL3: 104543461; [histone H3]-lysine4 N-trimethyltransferase MLL5: KMT2E (104537048); [histone H3]-lysine9 N-trimethyltransferase SUV39H: SUV39H2 (104548728); [histone H3]-lysine9 N-trimethyltransferase EHMT: EHMT1 (104537159); [histone H3]-lysine4 N-trimethyltransferase SETD1: 104533896; [histone H3]-lysine36 N-trimethyltransferase: SETD2 (104544284); [histone H3]-lysine36 N-dimethyltransferase NSD2: NSD2 (104538867); [histone H3]-lysine4 N-dimethyltransferase / [histone H3]-lysine27 N-dimethyltransferase: 104547244; [histone H3]-lysine4/36 N-trimethyltransferase SMYD: SMYD2 (104534685), SMYD1 (104540267); [histone H3]-lysine79 N-trimethyltransferase: DOT1L (104545131); [histone H4]-lysine20 N-methyltransferase SETD8: KMT5A (104545868); [histone H3]-lysine27 N-trimethyltransferase EZH2: EZH2 (104537004); [histone H3]-lysine4 N-methyltransferase: SETD7 (104534099); [histone H3]-lysine9 N-trimethyltransferase PRDM2: PRDM2 (104540259); [histone H3]-lysine36 N-dimethyltransferase SETMAR: 104538641; [histone H3]-lysine36 N-dimethyltransferase NSD1: NSD1 (104540881); [histone H3]-lysine27 N-trimethyltransferase EZH1: EZH1 (104545865); [histone H3]-lysine9 N-trimethyltransferase SETDB2: SETDB2 (104539987); calmodulin-lysine N-methyltransferase: CAMKMT (104537855); [histone H4]-lysine20 N-methyltransferase PRDM6: 104548511.
* Protein N6-methyl-L-lysine <=> Protein N6,N6-dimethyl-L-lysine. S-Adenosyl-L-methionine + Protein N6-methyl-L-lysine <=> S-Adenosyl-L-homocysteine + Protein N6,N6-dimethyl-L-lysine (R04866, EC 2.1.1.354, 2.1.1.355, 2.1.1.356, 2.1.1.357, 2.1.1.359, 2.1.1.360, 2.1.1.362, 2.1.1.370, 2.1.1.371, 2.1.1.60). Catalysed by [histone H3]-lysine4 N-trimethyltransferase ASH1L: 104536616; [histone H3]-lysine4 N-trimethyltransferase MLL1: 104545839; [histone H3]-lysine4 N-trimethyltransferase MLL3: 104543461; [histone H3]-lysine4 N-trimethyltransferase MLL5: KMT2E; [histone H3]-lysine9 N-trimethyltransferase SUV39H: SUV39H2; [histone H3]-lysine9 N-trimethyltransferase EHMT: EHMT1; [histone H3]-lysine4 N-trimethyltransferase SETD1: 104533896; [histone H3]-lysine36 N-trimethyltransferase: SETD2; [histone H3]-lysine36 N-dimethyltransferase NSD2: NSD2; [histone H3]-lysine4 N-dimethyltransferase / [histone H3]-lysine27 N-dimethyltransferase: 104547244; [histone H3]-lysine4/36 N-trimethyltransferase SMYD: SMYD2, SMYD1; [histone H3]-lysine79 N-trimethyltransferase: DOT1L; [histone H4]-N-methyl-L-lysine20 N-methyltransferase: KMT5B (104537217); [histone H3]-lysine27 N-trimethyltransferase EZH2: EZH2; [histone H3]-lysine9 N-trimethyltransferase PRDM2: PRDM2; [histone H3]-lysine36 N-dimethyltransferase SETMAR: 104538641; [histone H3]-lysine36 N-dimethyltransferase NSD1: NSD1; [histone H3]-lysine27 N-trimethyltransferase EZH1: EZH1; [histone H3]-lysine9 N-trimethyltransferase SETDB2: SETDB2; calmodulin-lysine N-methyltransferase: CAMKMT.
* Protein N6,N6-dimethyl-L-lysine <=> Protein N6,N6,N6-trimethyl-L-lysine. S-Adenosyl-L-methionine + Protein N6,N6-dimethyl-L-lysine <=> S-Adenosyl-L-homocysteine + Protein N6,N6,N6-trimethyl-L-lysine (R04867, EC 2.1.1.354, 2.1.1.355, 2.1.1.356, 2.1.1.359, 2.1.1.360, 2.1.1.366, 2.1.1.60). Catalysed by [histone H3]-lysine4 N-trimethyltransferase ASH1L: 104536616; [histone H3]-lysine4 N-trimethyltransferase MLL1: 104545839; [histone H3]-lysine4 N-trimethyltransferase MLL3: 104543461; [histone H3]-lysine4 N-trimethyltransferase MLL5: KMT2E; [histone H3]-lysine9 N-trimethyltransferase SUV39H: SUV39H2; [histone H3]-lysine9 N-trimethyltransferase EHMT: EHMT1; [histone H3]-N6,N6-dimethyl-lysine9 N-methyltransferase: 104548107; [histone H3]-lysine4 N-trimethyltransferase SETD1: 104533896; [histone H3]-lysine36 N-trimethyltransferase: SETD2; [histone H3]-lysine36 N-dimethyltransferase NSD2: NSD2; [histone H3]-lysine4 N-dimethyltransferase / [histone H3]-lysine27 N-dimethyltransferase: 104547244; [histone H3]-lysine4/36 N-trimethyltransferase SMYD: SMYD2, SMYD1; [histone H3]-lysine79 N-trimethyltransferase: DOT1L; [histone H3]-lysine27 N-trimethyltransferase EZH2: EZH2; [histone H3]-lysine9 N-trimethyltransferase PRDM2: PRDM2; [histone H3]-lysine36 N-dimethyltransferase NSD1: NSD1; [histone H3]-lysine27 N-trimethyltransferase EZH1: EZH1; [histone H3]-lysine9 N-trimethyltransferase SETDB2: SETDB2; calmodulin-lysine N-methyltransferase: CAMKMT.
* Glutaminyl-tRNA <=> L-Glutamyl-tRNA(Gln). Glutaminyl-tRNA + L-Glutamate + Orthophosphate + ADP <=> L-Glutamyl-tRNA(Gln) + L-Glutamine + ATP + H2O (R03905, EC 6.3.5.7). Catalysed by aspartyl-tRNA(Asn)/glutamyl-tRNA(Gln) amidotransferase subunit A: QRSL1 (104534128); aspartyl-tRNA(Asn)/glutamyl-tRNA(Gln) amidotransferase subunit B: GATB (104536433); aspartyl-tRNA(Asn)/glutamyl-tRNA(Gln) amidotransferase subunit C: GATC (104535757).
* Chondroitin <=> Dermatan (R04104, EC 5.1.3.19). Catalysed by chondroitin-glucuronate 5-epimerase: DSEL (104538191), DSE (104548934).
* 3-Hydroxyisovaleryl-CoA <=> 3-Methylcrotonyl-CoA. 3-Hydroxyisovaleryl-CoA <=> 3-Methylcrotonyl-CoA + H2O (R04137, EC 4.2.1.17). Catalysed by enoyl-CoA hydratase: ECHS1; enoyl-CoA hydratase / 3-hydroxyacyl-CoA dehydrogenase / 3,2-trans-enoyl-CoA isomerase: EHHADH; enoyl-CoA hydratase / long-chain 3-hydroxyacyl-CoA dehydrogenase: HADHA.
* 2-Acyl-1-alkyl-sn-glycero-3-phosphate <=> 1-Alkyl-2-acylglycerol. 2-Acyl-1-alkyl-sn-glycero-3-phosphate + H2O <=> 1-Alkyl-2-acylglycerol + Orthophosphate (R04162, EC 3.1.3.4). Catalysed by phospholipid phosphatase: PLPP2, PLPP1, 104546043.
* Globoside <=> alpha-D-Galactosyl-(1->4)-beta-D-galactosyl-(1->4)-beta-D-glucosyl-(1<->1)-ceramide. alpha-D-Galactosyl-(1->4)-beta-D-galactosyl-(1->4)-beta-D-glucosyl-(1<->1)-ceramide + N-Acetyl-D-galactosamine <=> Globoside + H2O (R04184, EC 3.2.1.52). Catalysed by hexosaminidase: HEXA, HEXB.
* alpha-D-Galactosyl-(1->4)-beta-D-galactosyl-(1->4)-beta-D-glucosyl-(1<->1)-ceramide <=> Lactosylceramide. alpha-D-Galactosyl-(1->4)-beta-D-galactosyl-(1->4)-beta-D-glucosyl-(1<->1)-ceramide + H2O <=> D-Galactose + Lactosylceramide (R03618, EC 3.2.1.22). Catalysed by alpha-galactosidase: GLA.
* (2S,3S)-3-Hydroxy-2-methylbutanoyl-CoA <=> 2-Methylacetoacetyl-CoA. (2S,3S)-3-Hydroxy-2-methylbutanoyl-CoA + NAD+ <=> 2-Methylacetoacetyl-CoA + NADH + H+ (R04203, EC 1.1.1.35). Catalysed by 3-hydroxyacyl-CoA dehydrogenase: HADH; enoyl-CoA hydratase / 3-hydroxyacyl-CoA dehydrogenase / 3,2-trans-enoyl-CoA isomerase: EHHADH.
* (2S,3S)-3-Hydroxy-2-methylbutanoyl-CoA <=> 2-Methylbut-2-enoyl-CoA. (2S,3S)-3-Hydroxy-2-methylbutanoyl-CoA <=> 2-Methylbut-2-enoyl-CoA + H2O (R04204, EC 4.2.1.17). Catalysed by enoyl-CoA hydratase: ECHS1; enoyl-CoA hydratase / 3-hydroxyacyl-CoA dehydrogenase / 3,2-trans-enoyl-CoA isomerase: EHHADH; enoyl-CoA hydratase / long-chain 3-hydroxyacyl-CoA dehydrogenase: HADHA.
* 2-Methylbut-2-enoyl-CoA <=> (S)-2-Methylbutanoyl-CoA. (S)-2-Methylbutanoyl-CoA + Acceptor <=> 2-Methylbut-2-enoyl-CoA + Reduced acceptor (R03172, EC 1.3.8.1, 1.3.8.5). Catalysed by butyryl-CoA dehydrogenase: ACADS; short-chain 2-methylacyl-CoA dehydrogenase: ACADSB.
* CMP-2-aminoethylphosphonate <=> Diacylglyceryl-2-aminoethylphosphonate. CMP-2-aminoethylphosphonate + 1,2-Diacyl-sn-glycerol <=> CMP + Diacylglyceryl-2-aminoethylphosphonate (R04920, EC 2.7.8.1). Catalysed by ethanolaminephosphotransferase: 104537405; choline/ethanolamine phosphotransferase: 104534848.
* O-1-Alk-1-enyl-2-acyl-sn-glycero-3-phosphoethanolamine <=> 1-Alkyl-2-acylglycerophosphoethanolamine. 1-Alkyl-2-acylglycerophosphoethanolamine + 2 Ferrocytochrome b5 + Oxygen + 2 H+ <=> O-1-Alk-1-enyl-2-acyl-sn-glycero-3-phosphoethanolamine + 2 Ferricytochrome b5 + 2 H2O (R04571, EC 1.14.19.77). Catalysed by plasmanylethanolamine desaturase: PEDS1 (104547792).
* O-1-Alk-1-enyl-2-acyl-sn-glycero-3-phosphoethanolamine <=> 1-Alkenyl-2-acylglycerol. O-1-Alk-1-enyl-2-acyl-sn-glycero-3-phosphoethanolamine + CMP <=> 1-Alkenyl-2-acylglycerol + CDP-ethanolamine (R07384, EC 2.7.8.1). Catalysed by ethanolaminephosphotransferase: 104537405; choline/ethanolamine phosphotransferase: 104534848.
* O-1-Alk-1-enyl-2-acyl-sn-glycero-3-phosphoethanolamine <=> 2-Acyl-1-(1-alkenyl)-sn-glycero-3-phosphate. O-1-Alk-1-enyl-2-acyl-sn-glycero-3-phosphoethanolamine + H2O <=> 2-Acyl-1-(1-alkenyl)-sn-glycero-3-phosphate + Ethanolamine (R07385, EC 3.1.4.4). Catalysed by phospholipase D1/2: PLD1; phospholipase D3/4: 104533840, PLD3.
* Phosphatidylinositol-3,4,5-trisphosphate <=> 1-Phosphatidyl-D-myo-inositol 4,5-bisphosphate. Phosphatidylinositol-3,4,5-trisphosphate + H2O <=> 1-Phosphatidyl-D-myo-inositol 4,5-bisphosphate + Orthophosphate (R04513, EC 3.1.3.67). Catalysed by phosphatidylinositol-3,4,5-trisphosphate 3-phosphatase and dual-specificity protein phosphatase PTEN: PTEN.
* Phosphatidylinositol-3,4,5-trisphosphate <=> 1-Phosphatidyl-D-myo-inositol 4,5-bisphosphate. ATP + 1-Phosphatidyl-D-myo-inositol 4,5-bisphosphate <=> ADP + Phosphatidylinositol-3,4,5-trisphosphate (R04545, EC 2.7.1.153). Catalysed by phosphatidylinositol-4,5-bisphosphate 3-kinase catalytic subunit alpha/beta/delta: PIK3CB (104533994), PIK3CD (104536105), PIK3CA (104539124); phosphatidylinositol-4,5-bisphosphate 3-kinase catalytic subunit gamma: PIK3CG (104533173).
* D-Galactosyl-N-acetyl-D-galactosaminyl-(N-acetylneuraminyl)-D-galactosyl-D-glucosylceramide <=> N-Acetyl-D-galactosaminyl-(N-acetylneuraminyl)-D-galactosyl-D-glucosylceramide. D-Galactosyl-N-acetyl-D-galactosaminyl-(N-acetylneuraminyl)-D-galactosyl-D-glucosylceramide + H2O <=> N-Acetyl-D-galactosaminyl-(N-acetylneuraminyl)-D-galactosyl-D-glucosylceramide + D-Galactose (R04633, EC 3.2.1.23). Catalysed by beta-galactosidase: 104547980.
* N-Acetyl-D-galactosaminyl-(N-acetylneuraminyl)-D-galactosyl-D-glucosylceramide <=> GM3. N-Acetyl-D-galactosaminyl-(N-acetylneuraminyl)-D-galactosyl-D-glucosylceramide + H2O <=> GM3 + N-Acetyl-D-galactosamine (R04586, EC 3.2.1.52). Catalysed by hexosaminidase: HEXA, HEXB.
* GM3 <=> Lactosylceramide. Lactosylceramide + N-Acetylneuraminate <=> GM3 + H2O (R03491, EC 3.2.1.18). Catalysed by sialidase-2/3/4: NEU2, NEU4.
* 17alpha,21-Dihydroxy-5beta-pregnane-3,11,20-trione <=> Cortisone. 17alpha,21-Dihydroxy-5beta-pregnane-3,11,20-trione + NADP+ <=> Cortisone + NADPH + H+ (R02893, EC 1.3.1.3). Catalysed by 3-oxo-5-beta-steroid 4-dehydrogenase: 104545819.
* Dihydrocortisol <=> Cortisol. Dihydrocortisol + NADP+ <=> Cortisol + NADPH + H+ (R02841, EC 1.3.1.3). Catalysed by 3-oxo-5-beta-steroid 4-dehydrogenase: 104545819.
* 21-Deoxycortisol <=> 11beta-Hydroxyprogesterone. 21-Deoxycortisol + [Oxidized NADPH---hemoprotein reductase] + H2O <=> 11beta-Hydroxyprogesterone + [Reduced NADPH---hemoprotein reductase] + Oxygen (R04852, EC 1.14.14.19). Catalysed by steroid 17alpha-monooxygenase / 17alpha-hydroxyprogesterone deacetylase: 104536211.
* 5-Hydroxyindoleacetaldehyde <=> 5-Hydroxyindoleacetate. 5-Hydroxyindoleacetaldehyde + NAD+ + H2O <=> 5-Hydroxyindoleacetate + H+ + NADH (R04903, EC 1.2.1.3). Catalysed by aldehyde dehydrogenase (NAD+): ALDH2, ALDH3A2; aldehyde dehydrogenase family 9 member A1: ALDH9A1; aldehyde dehydrogenase family 7 member A1: ALDH7A1.
* 5-Hydroxyindoleacetaldehyde <=> 5-Hydroxyindoleacetate. 5-Hydroxyindoleacetaldehyde + Oxygen + H2O <=> 5-Hydroxyindoleacetate + Hydrogen peroxide (R04904, EC 1.2.3.1). Catalysed by aldehyde oxidase: AOX1.
* 5-Hydroxykynurenamine <=> 4,6-Dihydroxyquinoline. 5-Hydroxykynurenamine + H2O + Oxygen <=> 4,6-Dihydroxyquinoline + Ammonia + Hydrogen peroxide + H2O (R04908, EC 1.4.3.4). Catalysed by monoamine oxidase: 104546479, 104546480.
* 5-Hydroxykynurenamine <=> 5-Hydroxykynurenine. 5-Hydroxykynurenamine + CO2 <=> 5-Hydroxykynurenine (R04909, EC 4.1.1.28). Catalysed by aromatic-L-amino-acid/L-tryptophan decarboxylase: DDC.
* Se-Methyl-L-selenocysteine <=> Methaneselenol. Se-Methyl-L-selenocysteine + H2O <=> Pyruvate + Ammonia + Methaneselenol (R09366, EC 4.4.1.1, 4.4.1.13). Catalysed by kynurenine---oxoglutarate transaminase / cysteine-S-conjugate beta-lyase / glutamine---phenylpyruvate transaminase: KYAT3, KYAT1; cystathionine gamma-lyase: CTH.
* L-Selenocystathionine <=> Selenohomocysteine. L-Selenocystathionine + H2O <=> Selenohomocysteine + Ammonia + Pyruvate (R04941, EC 4.4.1.13). Catalysed by kynurenine---oxoglutarate transaminase / cysteine-S-conjugate beta-lyase / glutamine---phenylpyruvate transaminase: KYAT3, KYAT1.
* Selenohomocysteine <=> L-Selenomethionine. Selenohomocysteine + 5-Methyltetrahydropteroyltri-L-glutamate <=> L-Selenomethionine + Tetrahydropteroyltri-L-glutamate (R09365, EC 2.1.1.13). Catalysed by 5-methyltetrahydrofolate--homocysteine methyltransferase: MTR.
* L-Selenomethionine <=> Methaneselenol. L-Selenomethionine + H2O <=> Methaneselenol + Ammonia + 2-Oxobutanoate (R04770, EC 4.4.1.1). Catalysed by cystathionine gamma-lyase: CTH.
* L-Selenomethionine <=> Selenomethionyl-tRNA(Met). ATP + L-Selenomethionine + tRNA(Met) <=> AMP + Diphosphate + Selenomethionyl-tRNA(Met) (R04773, EC 6.1.1.10). Catalysed by methionyl-tRNA synthetase: MARS1 (104533529), MARS2 (104537399).
* D-Urobilinogen <=> Bilirubin beta-diglucuronide. Bilirubin beta-diglucuronide + 2 H2O + 3 Reduced acceptor <=> D-Urobilinogen + 2 D-Glucuronate + 3 Acceptor (R04979, EC 3.2.1.31). Catalysed by beta-glucuronidase: 104539837.
* GA1 <=> GA2. GA1 + H2O <=> GA2 + D-Galactose (R05112, EC 3.2.1.23). Catalysed by beta-galactosidase: 104547980.
* GA2 <=> Lactosylceramide. GA2 + H2O <=> Lactosylceramide + N-Acetyl-D-galactosamine (R03492, EC 3.2.1.52). Catalysed by hexosaminidase: HEXA, HEXB.
* trans-3-Chloroacrylic acid <=> trans-3-Chloroallyl aldehyde. trans-3-Chloroallyl aldehyde + H2O <=> trans-3-Chloroacrylic acid + 2 H+ (R05237, EC 1.2.1.3). Catalysed by aldehyde dehydrogenase (NAD+): ALDH2, ALDH3A2.
* trans-3-Chloroallyl aldehyde <=> trans-3-Chloro-2-propene-1-ol. trans-3-Chloro-2-propene-1-ol + NAD+ <=> trans-3-Chloroallyl aldehyde + NADH + H+ (R05233, EC 1.1.1.1). Catalysed by S-(hydroxymethyl)glutathione dehydrogenase / alcohol dehydrogenase: ADH5.
* cis-3-Chloroacrylic acid <=> cis-3-Chloroallyl aldehyde. cis-3-Chloroallyl aldehyde + H2O <=> cis-3-Chloroacrylic acid + 2 H+ (R05238, EC 1.2.1.3). Catalysed by aldehyde dehydrogenase (NAD+): ALDH2, ALDH3A2.
* cis-3-Chloroallyl aldehyde <=> cis-3-Chloro-2-propene-1-ol. cis-3-Chloro-2-propene-1-ol + NAD+ <=> cis-3-Chloroallyl aldehyde + NADH + H+ (R05234, EC 1.1.1.1). Catalysed by S-(hydroxymethyl)glutathione dehydrogenase / alcohol dehydrogenase: ADH5.
* Chloroacetic acid <=> Chloroacetaldehyde. Chloroacetaldehyde + NAD+ + H2O <=> Chloroacetic acid + NADH + H+ (R05286, EC 1.2.1.3). Catalysed by aldehyde dehydrogenase (NAD+): ALDH2, ALDH3A2.
* cis-2-Chloro-4-carboxymethylenebut-2-en-1,4-olide <=> 2-Chloromaleylacetate. cis-2-Chloro-4-carboxymethylenebut-2-en-1,4-olide + H2O <=> 2-Chloromaleylacetate (R05511, EC 3.1.1.45). Catalysed by carboxymethylenebutenolidase: CMBL, 104537444.
